Pathway: Biosynthesis of amino acids - Bacillus sp. KH172YL63
KEGG pathway back01230
Organism: Bacillus sp. KH172YL63 (Prokaryotes > Bacteria > Bacilli > Bacillus)
Projected from a reference pathway through KEGG orthologs, so not all of it need apply to this organism.
Only part of this genome's gene assignments is listed here.
Class: Pathway map

Glycolysis, core module involving three-carbon compounds (module M00002, partly present):
1) Glycerone phosphate <=> D-Glyceraldehyde 3-phosphate. D-Glyceraldehyde 3-phosphate <=> Glycerone phosphate (R01015, EC 5.3.1.1). Catalysed by triosephosphate isomerase (TIM): tpiA (KH172YL63_37330).
2) D-Glyceraldehyde 3-phosphate <=> 3-Phospho-D-glyceroyl phosphate. D-Glyceraldehyde 3-phosphate + Orthophosphate + NAD+ <=> 3-Phospho-D-glyceroyl phosphate + NADH + H+ (R01061, EC 1.2.1.12). Catalysed by glyceraldehyde 3-phosphate dehydrogenase (phosphorylating): gapA (KH172YL63_37350).
3) 3-Phospho-D-glyceroyl phosphate <=> 3-Phospho-D-glycerate. ATP + 3-Phospho-D-glycerate <=> ADP + 3-Phospho-D-glyceroyl phosphate (R01512, EC 2.7.2.3). Catalysed by phosphoglycerate kinase: pgk (KH172YL63_37340).
4) 3-Phospho-D-glycerate <=> 2-Phospho-D-glycerate. Reaction R01518.
5) 2-Phospho-D-glycerate <=> Phosphoenolpyruvate. Reaction R00658.
6) Phosphoenolpyruvate => Pyruvate. ATP + Pyruvate <=> ADP + Phosphoenolpyruvate (R00200, EC 2.7.1.40). Catalysed by pyruvate kinase: pyk (KH172YL63_32440).

Further reactions:
- (2S,4S)-4-Hydroxy-2,3,4,5-tetrahydrodipicolinate => 2,3,4,5-Tetrahydrodipicolinate. 2,3,4,5-Tetrahydrodipicolinate + NAD+ + H2O <=> (2S,4S)-4-Hydroxy-2,3,4,5-tetrahydrodipicolinate + NADH + H+ (R04198, EC 1.17.1.8). Catalysed by 4-hydroxy-tetrahydrodipicolinate reductase: dapB (KH172YL63_26460).
- (2S,4S)-4-Hydroxy-2,3,4,5-tetrahydrodipicolinate => 2,3,4,5-Tetrahydrodipicolinate. 2,3,4,5-Tetrahydrodipicolinate + NADP+ + H2O <=> (2S,4S)-4-Hydroxy-2,3,4,5-tetrahydrodipicolinate + NADPH + H+ (R04199, EC 1.17.1.8). Catalysed by 4-hydroxy-tetrahydrodipicolinate reductase: dapB.
- 2,3,4,5-Tetrahydrodipicolinate => N-Acetyl-L-2-amino-6-oxopimelate. 2,3,4,5-Tetrahydrodipicolinate + Acetyl-CoA + H2O <=> N-Acetyl-L-2-amino-6-oxopimelate + CoA (R04364, EC 2.3.1.89). Catalysed by tetrahydrodipicolinate N-acetyltransferase: dapH (KH172YL63_13070).
- L-Cystathionine => L-Homocysteine. L-Cystathionine + H2O <=> L-Homocysteine + Ammonia + Pyruvate (R01286, EC 4.4.1.13). Catalysed by cysteine-S-conjugate beta-lyase: metC_1 (KH172YL63_16920).
- L-Citrulline + L-Aspartate => N-(L-Arginino)succinate. ATP + L-Citrulline + L-Aspartate <=> AMP + Diphosphate + N-(L-Arginino)succinate (R01954, EC 6.3.4.5). Catalysed by argininosuccinate synthase: argG (KH172YL63_33760).
- 2-Dehydro-3-deoxy-D-arabino-heptonate 7-phosphate => 3-Dehydroquinate. 2-Dehydro-3-deoxy-D-arabino-heptonate 7-phosphate <=> 3-Dehydroquinate + Orthophosphate (R03083, EC 4.2.3.4). Catalysed by 3-dehydroquinate synthase: aroB (KH172YL63_26630).
- L-Methionine => S-Adenosyl-L-methionine. Orthophosphate + Diphosphate + S-Adenosyl-L-methionine <=> ATP + L-Methionine + H2O (R00177, EC 2.5.1.6). Catalysed by S-adenosylmethionine synthetase: metK (KH172YL63_34830).
- D-Ribulose 5-phosphate + Formaldehyde <=> D-arabino-Hex-3-ulose 6-phosphate (R05338, EC 4.1.2.43). Catalysed by 3-hexulose-6-phosphate synthase: hxlA_1 (KH172YL63_27740), hxlA_2 (KH172YL63_33290).
- Phenylpyruvate => L-Phenylalanine. L-Phenylalanine + 2-Oxoglutarate <=> Phenylpyruvate + L-Glutamate (R00694, EC 2.6.1.9). Catalysed by histidinol-phosphate aminotransferase: hisC1 (KH172YL63_04600), hisC (KH172YL63_26610).
- 3-(4-Hydroxyphenyl)pyruvate => L-Tyrosine. L-Tyrosine + 2-Oxoglutarate <=> 3-(4-Hydroxyphenyl)pyruvate + L-Glutamate (R00734, EC 2.6.1.9). Catalysed by histidinol-phosphate aminotransferase: hisC1, hisC.
- Isocitrate => 2-Oxoglutarate. Isocitrate + NADP+ <=> 2-Oxoglutarate + CO2 + NADPH + H+ (R00267, EC 1.1.1.42). Catalysed by isocitrate dehydrogenase: icd (KH172YL63_32400).
- O-Acetyl-L-serine + Hydrogen sulfide => L-Cysteine. O-Acetyl-L-serine + Hydrogen sulfide <=> L-Cysteine + Acetate (R00897, EC 2.5.1.47). Catalysed by cysteine synthase: cysK (KH172YL63_00780).
- D-Ribose 5-phosphate => 5-Phospho-alpha-D-ribose 1-diphosphate. ATP + D-Ribose 5-phosphate <=> AMP + 5-Phospho-alpha-D-ribose 1-diphosphate (R01049, EC 2.7.6.1). Catalysed by ribose-phosphate pyrophosphokinase: prs (KH172YL63_00540).
- 3-(Imidazol-4-yl)-2-oxopropyl phosphate => L-Histidinol phosphate. L-Histidinol phosphate + 2-Oxoglutarate <=> 3-(Imidazol-4-yl)-2-oxopropyl phosphate + L-Glutamate (R03243, EC 2.6.1.9). Catalysed by histidinol-phosphate aminotransferase: hisC1, hisC.
- Pyruvate => Oxaloacetate. ATP + Pyruvate + HCO3- <=> ADP + Orthophosphate + Oxaloacetate (R00344, EC 6.4.1.1). Catalysed by pyruvate carboxylase: pyc (KH172YL63_13490).
- L-Glutamate => L-Glutamine. ATP + L-Glutamate + Ammonia <=> ADP + Orthophosphate + L-Glutamine (R00253, EC 6.3.1.2). Catalysed by glutamine synthetase: glnA (KH172YL63_16210).
- O-Phospho-L-serine => L-Cysteine. O-Phospho-L-serine + Hydrogen sulfide <=> L-Cysteine + Orthophosphate (R07274, EC 2.5.1.47). Catalysed by cysteine synthase: cysK.

Modules complete in this genome:
- Formaldehyde assimilation, ribulose monophosphate pathway (M00345)
- PRPP biosynthesis, ribose-5P => PRPP (M00005)
